# Cardiolipin Biosynthesis CL(i-13:0/a-13:0/i-22:0/a-25:0) (SMP0055555, PW056472)

Organism: Homo sapiens
Category: Disease

## Summary
Cardiolipin (CL) is an important component of the inner mitochondrial membrane where it constitutes about 20% of the total lipid composition. It is essential for the optimal function of numerous enzymes that are involved in mitochondrial energy metabolism. (Wikipedia) Cardiolipin biosynthesis occurs mainly in the mitochondria, but there also exists an alternative synthesis route for CDP-diacylglycerol that takes place in the endoplasmic reticulum. This second route may supplement this pathway. All membrane-localized enzymes are coloured dark green in the image. First, dihydroxyacetone phosphate (or glycerone phosphate) from glycolysis is used by the cytosolic enzyme glycerol-3-phosphate dehydrogenase [NAD(+)] to synthesize sn-glycerol 3-phosphate. Second, the mitochondrial outer membrane enzyme glycerol-3-phosphate acyltransferase esterifies an acyl-group to the sn-1 position of sn-glycerol 3-phosphate to form 1-acyl-sn-glycerol 3-phosphate (lysophosphatidic acid or LPA). Third, the enzyme 1-acyl-sn-glycerol-3-phosphate acyltransferase converts LPA into phosphatidic acid (PA or 1,2-diacyl-sn-glycerol 3-phosphate) by esterifying an acyl-group to the sn-2 position of the glycerol backbone. PA is then transferred to the inner mitochondrial membrane to continue cardiolipin synthesis. Fourth, magnesium-dependent phosphatidate cytidylyltransferase catalyzes the conversion of PA into CDP-diacylglycerol. Fifth, CDP-diacylglycerol--glycerol-3-phosphate 3-phosphatidyltransferase synthesizes phosphatidylglycerophosphate (PGP). Sixth, phosphatidylglycerophosphatase and protein-tyrosine phosphatase dephosphorylates PGP to form phosphatidylglycerol (PG). Last, cardiolipin synthase catalyzes the synthesis of cardiolipin by transferring a phosphatidyl group from a second CDP-diacylglycerol to PG. It requires a divalent metal cation cofactor. Newly synthesized cardiolipins undergo remodeling, a process carried out by the enzyme tafazzin. A mutated tafazzin gene disrupts this post-synthetic remodeling and causes Barth syndrome (BTHS), an X-linked human disease (PMID: 16973164). BTHS patients seem to lack acyl specificity and consequently, many potential cardiolipin species can exist (PMID: 16226238).

## Steps
1. NADH + Dihydroxyacetone phosphate + Hydrogen Ion => NAD + Glycerol 3-phosphate; catalyst: Glycerol-3-phosphate dehydrogenase [NAD(+)], cytoplasmic (GPD1)
2. Isotridecanoyl-CoA + Glycerol 3-phosphate => Coenzyme A + LPA(i-13:0/0:0); catalyst: Glycerol-3-phosphate acyltransferase 1, mitochondrial (GPAM)
3. Anteisotridecanoyl-CoA + LPA(i-13:0/0:0) => Coenzyme A + PA(i-13:0/a-13:0); catalyst: 1-acyl-sn-glycerol-3-phosphate acyltransferase epsilon (AGPAT5)
4. Cytidine triphosphate + PA(i-13:0/a-13:0) => CDP-DG(i-13:0/a-13:0) + Pyrophosphate; catalyst: Phosphatidate cytidylyltransferase 2 (CDS2); EC 2.7.7.41
5. CDP-DG(i-13:0/a-13:0) + Glycerol 3-phosphate => Cytidine monophosphate + PGP(i-13:0/a-13:0); catalyst: CDP-diacylglycerol--glycerol-3-phosphate 3-phosphatidyltransferase, mitochondrial (PGS1); EC 2.7.8.5
6. PGP(i-13:0/a-13:0) + Water => PG(i-13:0/a-13:0) + Phosphate; catalyst: Phosphatidylglycerophosphatase and protein-tyrosine phosphatase 1 (PTPMT1)
7. PG(i-13:0/a-13:0) + CDP-DG(i-22:0/a-25:0) => Cytidine monophosphate + CL(i-13:0/a-13:0/i-22:0/a-25:0); catalyst: Cardiolipin synthase (CRLS1)

## Linked pathways
Glycolysis via Dihydroxyacetone phosphate

## Proteins
Phosphatidate cytidylyltransferase 2 (CDS2, O95674); Cardiolipin synthase (CRLS1, Q9UJA2); CDP-diacylglycerol--glycerol-3-phosphate 3-phosphatidyltransferase, mitochondrial (PGS1, Q32NB8); Glycerol-3-phosphate acyltransferase 1, mitochondrial (GPAM, Q9HCL2); Glycerol-3-phosphate dehydrogenase [NAD(+)], cytoplasmic (GPD1, P21695); Phosphatidylglycerophosphatase and protein-tyrosine phosphatase 1 (PTPMT1, Q8WUK0); 1-acyl-sn-glycerol-3-phosphate acyltransferase epsilon (AGPAT5, Q9NUQ2)

## Metabolites
Anteisotridecanoyl-CoA; CDP-DG(i-13:0/a-13:0); CDP-DG(i-22:0/a-25:0); CL(i-13:0/a-13:0/i-22:0/a-25:0); Coenzyme A; Cytidine monophosphate; Cytidine triphosphate; Dihydroxyacetone phosphate; Glycerol 3-phosphate; Hydrogen Ion; Isotridecanoyl-CoA; LPA(i-13:0/0:0); NAD; NADH; PA(i-13:0/a-13:0); PG(i-13:0/a-13:0); PGP(i-13:0/a-13:0); Phosphate; Pyrophosphate; Water

## References
PMID 16678169, PMID 21173190, PMID 22409430, PMID 18238778, PMID 16460752, PMID 24549054, PMID 7772607, PMID 14702039, PMID 17974005